One subsystem of Gut microbiome atlas model msp_1528, a genome-scale metabolic model of Olsenella sp. An188 (metagenomic species pangenome msp_1528): 54 reactions.
The model file names no subsystems; reactions are grouped by the subsystem or pathway that their identifiers have in BiGG, VMH, KEGG or MetaCyc, so a group may be only a fragment of its pathway.

- H2O + ATP => ADP + Phosphate + H+ in the cytosol. ATP phosphohydrolase (protein-secreting) (EC 3.6.1.3, 3.6.1.5, 3.6.1.8, 3.6.1.15, 3.6.3.1, 3.6.3.2, 3.6.3.3, 3.6.3.4, 3.6.3.5, 3.6.3.6, 3.6.3.7, 3.6.3.8, 3.6.3.9, 3.6.3.10, 3.6.3.11, 3.6.3.12, 3.6.3.14, 3.6.3.15, 3.6.3.16, 3.6.3.17, 3.6.3.18, 3.6.3.19, 3.6.3.20, 3.6.3.21, 3.6.3.22, 3.6.3.23, 3.6.3.24, 3.6.3.25, 3.6.3.26, 3.6.3.27, 3.6.3.28, 3.6.3.29, 3.6.3.30, 3.6.3.31, 3.6.3.32, 3.6.3.33, 3.6.3.34, 3.6.3.35, 3.6.3.36, 3.6.3.37, 3.6.3.38, 3.6.3.39, 3.6.3.40, 3.6.3.41, 3.6.3.42, 3.6.3.43, 3.6.3.44, 3.6.3.46, 3.6.3.47, 3.6.3.48, 3.6.3.49, 3.6.3.50, 3.6.3.51, 3.6.3.52, 3.6.3.53, 3.6.4.1, 3.6.4.2, 3.6.4.3, 3.6.4.4, 3.6.4.5, 3.6.4.6, 3.6.4.7, 3.6.4.8, 3.6.4.9, 3.6.4.10, 3.6.4.11, 3.6.1.-), no gene assigned.
- ATP => PPi + cAMP in the cytosol. ATP pyrophosphate-lyase (cyclizing) (EC 4.6.1.1), no gene assigned.
- ATP + AMP <=> 2 ADP in the cytosol. ATP:AMP phosphotransferase (EC 2.7.4.3), no gene assigned.
- ATP + CO2 + NH3 <=> ADP + H+ + Carbamoylphosphate in the cytosol. ATP:carbamate phosphotransferase (EC 2.7.2.2), no gene assigned.
- H2O + AMP <=> ribose-5-phosphate + Adenine in the cytosol. AMP phosphoribohydrolase (EC 3.2.2.4), no gene assigned.
- PRPP + Adenine => PPi + AMP in the cytosol. AMP:pyrophosphate phosphoribosyltransferase (EC 2.4.2.7, 2.4.2.8), no gene assigned.
- H2O + H+ + Adenine => NH3 + HYXN in the cytosol. Adenine aminohydrolase (EC 3.5.4.2), no gene assigned.
- PRPP + HYXN => PPi + IMP in the cytosol. IMP:pyrophosphate phosphoribosyltransferase (EC 2.4.2.8), no gene assigned.
- H2O + IMP <=> FAICAR in the cytosol. IMP 1,2-hydrolase (decyclizing) (EC 3.5.4.10), no gene assigned.
- H2O + NAD + IMP <=> NADH + H+ + XMP in the cytosol. IMP:NAD+ oxidoreductase (EC 1.1.1.205), no gene assigned.
- ATP + NH3 + XMP <=> PPi + AMP + H+ + GMP in the cytosol. Xanthosine-5'-phosphate:ammonia ligase (AMP-forming) (EC 6.3.4.1, 6.3.5.2), no gene assigned.
- ATP + GMP <=> ADP + GDP in the cytosol. ATP:(d)GMP phosphotransferase (EC 2.7.4.8), no gene assigned.
- H2O + ATP + L-Glutamine + XMP => PPi + AMP + L-Glutamate + H+ + GMP in the cytosol. Xanthosine-5'-phosphate:L-glutamine amido-ligase (AMP-forming) (EC 6.3.5.2), no gene assigned.
- GTP + L-Aspartate + IMP <=> Phosphate + GDP + 2 H+ + Adenylosuccinate in the cytosol. IMP:L-aspartate ligase (GDP-forming) (EC 6.3.4.4), no gene assigned.
- Adenylosuccinate <=> AMP + Fumarate in the cytosol. N6-(1,2-Dicarboxyethyl)AMP AMP-lyase (EC 4.3.2.2), no gene assigned.
- SAICAR <=> Fumarate + AICAR in the cytosol. 1-(5'-Phosphoribosyl)-5-amino-4-(N-succinocarboxamide)-imidazole (EC 4.3.2.2), no gene assigned.
- 10-Formyltetrahydrofolate + AICAR => Tetrahydrofolate + FAICAR in the cytosol. 10-Formyltetrahydrofolate:5'-phosphoribosyl-5-amino-4- (EC 2.1.2.3), no gene assigned.
- H2O + NAD + HYXN <=> NADH + H+ + XAN in the cytosol. Xanthine:NAD+ oxidoreductase (EC 1.17.1.4, 1.1.1.204), no gene assigned.
- H2O + NAD + XAN => NADH + H+ + Urate in the cytosol. xanthine:NAD+ oxidoreductase (EC 1.17.1.4, 1.1.1.204), no gene assigned.
- PRPP + XAN => PPi + XMP in the cytosol. XMP:pyrophosphate phosphoribosyltransferase (EC 2.4.2.22, 2.4.2.8), no gene assigned.
- H2O + Xanthosine <=> D-Ribose + XAN in the cytosol. Xanthosine ribohydrolase (EC 3.2.2.1, 3.2.2.8), no gene assigned.
- H2O + Adenosine <=> D-Ribose + Adenine in the cytosol. Adenosine ribohydrolase (EC 3.2.2.1, 3.2.2.7, 3.2.2.8), no gene assigned.
- H2O + Guanosine <=> D-Ribose + Guanine in the cytosol. Guanosine ribohydrolase (EC 3.2.2.1, 3.2.2.8), no gene assigned.
- H2O + Inosine <=> D-Ribose + HYXN in the cytosol. Inosine ribohydrolase (EC 3.2.2.1, 3.2.2.2, 3.2.2.8), no gene assigned.
- Phosphate + H+ + Inosine <=> HYXN + Ribose 1-phosphate in the cytosol. inosine:orthophosphate ribosyltransferase (EC 2.4.2.1, 2.4.2.15), no gene assigned.
- Phosphate + H+ + Deoxyinosine <=> HYXN + deoxyribose-1-phosphate in the cytosol. Deoxyinosine:orthophosphate ribosyltransferase (EC 2.4.2.1, 2.4.2.4), no gene assigned.
- Phosphate + H+ + Deoxyguanosine <=> Guanine + deoxyribose-1-phosphate in the cytosol. Deoxyguanosine:orthophosphate ribosyltransferase (EC 2.4.2.1, 2.4.2.4), no gene assigned.
- PRPP + Guanine => PPi + GMP in the cytosol. GMP:pyrophosphate phosphoribosyltransferase (EC 2.4.2.7, 2.4.2.8, 2.4.2.22), no gene assigned.
- Phosphate + H+ + Guanosine <=> Guanine + Ribose 1-phosphate in the cytosol. guanosine:orthophosphate ribosyltransferase (EC 2.4.2.1, 2.4.2.15), no gene assigned.
- Phosphate + H+ + Adenosine <=> Adenine + Ribose 1-phosphate in the cytosol. Adenosine:orthophosphate ribosyltransferase (EC 2.4.2.1), no gene assigned.
- Phosphate + H+ + Deoxyadenosine <=> Adenine + deoxyribose-1-phosphate in the cytosol. Deoxyadenosine:orthophosphate ribosyltransferase (EC 2.4.2.1, 2.4.2.4), no gene assigned.
- Phosphate + H+ + Xanthosine <=> XAN + Ribose 1-phosphate in the cytosol. Xanthosine:orthophosphate ribosyltransferase (EC 2.4.2.1), no gene assigned.
- H2O + GTP => PPi + GMP in the cytosol. Guanosine 5'-triphosphate pyrophosphohydrolase (EC 3.6.1.8, 3.6.1.19), no gene assigned.
- ATP + GTP => AMP + Guanosine 5'-triphosphate,3'-diphosphate in the cytosol. ATP:GTP 3'-pyrophosphotransferase (EC 2.7.6.5), no gene assigned.
- GDP + Phosphoenolpyruvate => Pyruvate + GTP in the cytosol. GTP:pyruvate O2-phosphotransferase (EC 2.7.1.40), no gene assigned.
- GTP => PPi + cGMP in the cytosol. GTP pyrophosphate-lyase (cyclizing) (EC 4.6.1.1, 4.6.1.2), no gene assigned.
- H2O + ITP => PPi + IMP in the cytosol. Inosine 5'-triphosphate pyrophosphohydrolase (EC 3.6.1.8, 3.6.1.19), no gene assigned.
- H2O + ADPribose => AMP + ribose-5-phosphate in the cytosol. ADPribose ribophosphohydrolase (EC 3.6.1.13), no gene assigned.
- H2O + L-Glutamine + PRPP => PPi + L-Glutamate + 5-Phosphoribosylamine in the cytosol. 5-Phosphoribosylamine:pyrophosphate phosphoribosyltransferase (EC 2.4.2.14), no gene assigned.
- ATP + Glycine + 5-Phosphoribosylamine => ADP + Phosphate + H+ + GAR in the cytosol. 5-Phospho-D-ribosylamine:glycine ligase (ADP-forming) (EC 6.3.4.13), no gene assigned.
- 10-Formyltetrahydrofolate + GAR => H+ + Tetrahydrofolate + N-Formyl-GAR in the cytosol. 10-Formyltetrahydrofolate:5'-phosphoribosylglycinamide (EC 2.1.2.2), no gene assigned.
- H2O + ATP + L-Glutamine + N-Formyl-GAR => ADP + Phosphate + L-Glutamate + H+ + 5'-Phosphoribosylformylglycinamidine in the cytosol. 5'-Phosphoribosylformylglycinamide:L-glutamine amido-ligase (EC 6.3.5.3), no gene assigned.
- ATP + 5'-Phosphoribosylformylglycinamidine <=> ADP + Phosphate + H+ + AIR in the cytosol. 2-(Formamido)-N1-(5-phosphoribosyl)acetamidine cyclo-ligase (EC 6.3.3.1), no gene assigned.
- H2O + XTP => PPi + XMP in the cytosol. XTP pyrophosphohydrolase (EC 3.6.1.19), no gene assigned.
- H2O + dITP => PPi + dIMP in the cytosol. 2'-Deoxyinosine-5'-triphosphate pyrophosphohydrolase (EC 3.6.1.19), no gene assigned.
- PRPP + 5-Amino-4-imidazolecarboxyamide => PPi + AICAR in the cytosol. 1-(5'-Phosphoribosyl)-5-amino-4-imidazolecarboxamide:pyrophosphate (EC 2.4.2.7), no gene assigned.
- ATP + L-Aspartate + 5'-Phosphoribosyl-4-carboxy-5-aminoimidazole => ADP + Phosphate + 2 H+ + SAICAR in the cytosol. 1-(5-Phosphoribosyl)-5-amino-4-carboxyimidazole:L-aspartate ligase (EC 6.3.2.6), no gene assigned.
- 5'-Phosphoribosyl-4-carboxy-5-aminoimidazole => H+ + 5-phosphoribosyl-5-carboxyaminoimidazole in the cytosol. 5-carboxyamino-1-(5-phospho-D-ribosyl)imidazole carboxymutase (EC 5.4.99.18), no gene assigned.
- GTP + trdrd => H2O + dGTP + trdox in the cytosol. Ribonucleotide reductase: GTP (EC 1.17.4.2), no gene assigned.
- H2O + dGTP => PPi + dGMP in the cytosol. 2'-Deoxyguanosine 5'-triphosphate pyrophosphohydrolase (EC 3.6.1.19), no gene assigned.
- H2O + dGMP => Phosphate + H+ + Deoxyguanosine in the cytosol. 2'-Deoxyguanosine 5'-monophosphate phosphohydrolase (EC 3.1.3.5, 3.1.3.5), no gene assigned.
- H+ + Deoxyguanosine + Triphosphate => H2O + dGTP in the cytosol. dGTP triphosphohydrolase (EC 3.1.5.1), no gene assigned.
- ATP + dGMP <=> ADP + dGDP in the cytosol. ATP:(d)GMP phosphotransferase (EC 2.7.4.12, 2.7.4.8), no gene assigned.
- Phosphoenolpyruvate + dGDP => Pyruvate + dGTP in the cytosol. dATP:pyruvate O2-phosphotransferase (EC 2.7.1.40), no gene assigned.

Subsystem: Purine metabolism